A KEGG organism pathway
Organism: Desulfovibrio fairfieldensis (Prokaryotes > Bacteria > Thermodesulfobacteriota > Desulfovibrio) (part 2 of 6)
Projected from a reference pathway through KEGG orthologs, so not all of it need apply to this organism.

Reaction sequence 14:
Step 5: Deamino-NAD+ <=> NAD+. ATP + Deamino-NAD+ + L-Glutamine + H2O <=> AMP + Diphosphate + NAD+ + L-Glutamate (R00257, EC 6.3.5.1). Catalysed by NAD+ synthase (glutamine-hydrolysing): AXF13_01795.

Reaction sequence 15:
Step 1: IMP <=> N6-(1,2-Dicarboxyethyl)-AMP. GTP + IMP + L-Aspartate <=> GDP + Orthophosphate + N6-(1,2-Dicarboxyethyl)-AMP (R01135, EC 6.3.4.4). Catalysed by adenylosuccinate synthase: AXF13_14775.
Step 2: N6-(1,2-Dicarboxyethyl)-AMP <=> AMP. N6-(1,2-Dicarboxyethyl)-AMP <=> Fumarate + AMP (R01083, EC 4.3.2.2). Catalysed by adenylosuccinate lyase: AXF13_14155.
Step 3: AMP <=> ADP. ATP + AMP <=> 2 ADP (R00127, EC 2.7.4.3). Catalysed by adenylate kinase: AXF13_01410.
Step 4: ADP <=> ATP. ATP + NDP <=> ADP + Nucleoside triphosphate (R00331, EC 2.7.4.6). Catalysed by nucleoside-diphosphate kinase: AXF13_03020.

Reaction sequence 16:
Step 1: Glycine + Lipoylprotein <=> [Protein]-S8-aminomethyldihydrolipoyllysine + CO2 (R03425, EC 1.4.4.2). Catalysed by glycine cleavage system P protein (glycine dehydrogenase) subunit 1: AXF13_10615; glycine cleavage system P protein (glycine dehydrogenase) subunit 2: AXF13_10620.
Step 2: [Protein]-S8-aminomethyldihydrolipoyllysine + Tetrahydrofolate <=> Dihydrolipoylprotein + 5,10-Methylenetetrahydrofolate + Ammonia (R04125, EC 2.1.2.10). Catalysed by glycine cleavage system T protein (aminomethyltransferase): AXF13_10605.
Step 3: Dihydrolipoylprotein <=> Lipoylprotein. Dihydrolipoylprotein + NAD+ <=> Lipoylprotein + NADH + H+ (R03815, EC 1.8.1.4). Catalysed by dihydrolipoyl dehydrogenase: AXF13_05665.
Step 4: From the substrate of step 2: Glycine + Tetrahydrofolate <=> Ammonia + 5,10-Methylenetetrahydrofolate. Glycine + Tetrahydrofolate + NAD+ <=> 5,10-Methylenetetrahydrofolate + Ammonia + CO2 + NADH + H+ (R01221, EC 1.4.1.27). Catalysed by glycine cleavage system P protein (glycine dehydrogenase) subunit 1: AXF13_10615; glycine cleavage system P protein (glycine dehydrogenase) subunit 2: AXF13_10620; dihydrolipoyl dehydrogenase: AXF13_05665; glycine cleavage system T protein (aminomethyltransferase): AXF13_10605; glycine cleavage system H protein: AXF13_05660, AXF13_10610.

Reaction sequence 17:
Step 1: Nitrate <=> Nitrite. Nitrite + Acceptor + H2O <=> Nitrate + Reduced acceptor (R00798, EC 1.7.99.-). Catalysed by nitrate reductase / nitrite oxidoreductase, alpha subunit: narZ (AXF13_11905); nitrate reductase / nitrite oxidoreductase, beta subunit: narH (AXF13_11910); nitrate reductase gamma subunit: AXF13_11920; nitrate reductase (cytochrome): AXF13_04500. Alternatively: Nitrate + Hydroquinone <=> Nitrite + Quinone + H2O (R09497, EC 1.7.5.1). Catalysed by nitrate reductase / nitrite oxidoreductase, alpha subunit: narZ; nitrate reductase / nitrite oxidoreductase, beta subunit: narH; nitrate reductase gamma subunit: AXF13_11920. Alternatively: 2 Ferrocytochrome + Nitrate <=> 2 Ferricytochrome + Nitrite + H2O (R03071, EC 1.9.6.1). Catalysed by nitrate reductase (cytochrome): AXF13_04500.
Step 2: Nitrite <=> Ammonia. Ammonia + 2 H2O + 6 Ferricytochrome c <=> Nitrite + 6 Ferrocytochrome c + 6 H+ (R05712, EC 1.7.2.2). Catalysed by nitrite reductase (cytochrome c-552): AXF13_13730; cytochrome c nitrite reductase small subunit: AXF13_13735.

Reaction sequence 18:
Step 1: 3-Methyl-2-oxobutanoic acid + Acetyl-CoA <=> alpha-Isopropylmalate. alpha-Isopropylmalate + CoA <=> Acetyl-CoA + 3-Methyl-2-oxobutanoic acid + H2O (R01213, EC 2.3.3.13). Catalysed by 2-isopropylmalate synthase: AXF13_00445.
Step 2: alpha-Isopropylmalate => (2R,3S)-3-Isopropylmalate. alpha-Isopropylmalate <=> 2-Isopropylmaleate + H2O (R03968, EC 4.2.1.33). Catalysed by 3-isopropylmalate/(R)-2-methylmalate dehydratase large subunit: AXF13_00450; 3-isopropylmalate/(R)-2-methylmalate dehydratase small subunit: leuD (AXF13_00455). Then: (2R,3S)-3-Isopropylmalate <=> 2-Isopropylmaleate + H2O (R04001, EC 4.2.1.33). Catalysed by 3-isopropylmalate/(R)-2-methylmalate dehydratase large subunit: AXF13_00450; 3-isopropylmalate/(R)-2-methylmalate dehydratase small subunit: leuD.
Step 3: (2R,3S)-3-Isopropylmalate <=> 4-Methyl-2-oxopentanoate. (2R,3S)-3-Isopropylmalate + NAD+ <=> (2S)-2-Isopropyl-3-oxosuccinate + NADH + H+ (R04426, EC 1.1.1.85). Catalysed by 3-isopropylmalate dehydrogenase: AXF13_00460. Then: 4-Methyl-2-oxopentanoate + CO2 <=> (2S)-2-Isopropyl-3-oxosuccinate (R01652). Non-enzymatic.

Reaction sequence 19:
Step 1: Sulfate <=> Adenylyl sulfate. ATP + Sulfate <=> Diphosphate + Adenylyl sulfate (R00529, EC 2.7.7.4). Catalysed by sulfate adenylyltransferase: sat (AXF13_00310).
Step 2: Adenylyl sulfate <=> Sulfite. AMP + Sulfite + FAD <=> Adenylyl sulfate + FADH2 (R08553, EC 1.8.99.2). Catalysed by adenylylsulfate reductase, subunit A: AXF13_12610; adenylylsulfate reductase, subunit B: AXF13_12615.
Step 3: Sulfite <=> Protein-trisulfide. Protein-trisulfide + NAD+ + 3 H2O <=> Protein dithiol + Sulfite + NADH + H+ (R00861, EC 1.8.1.22). Catalysed by dissimilatory sulfite reductase alpha subunit: AXF13_14280; dissimilatory sulfite reductase beta subunit: AXF13_14285.
Step 4: Protein-trisulfide <=> Hydrogen sulfide. Hydrogen sulfide + Protein dithiol + 2 p-Benzoquinone <=> Protein-trisulfide + 2 Hydroquinone (R13227, EC 1.8.5.10). Catalysed by [DsrC]-trisulfide reductase subunit M: AXF13_00285; [DsrC]-trisulfide reductase subunit K: AXF13_00280; [DsrC]-trisulfide reductase subunit J: AXF13_00275; [DsrC]-trisulfide reductase subunit O: AXF13_00270; [DsrC]-trisulfide reductase subunit P: AXF13_00265.

Reaction sequence 20 (genes listed for only part of it):
Step 1: Pyruvate + Thiamin diphosphate => 2-(alpha-Hydroxyethyl)thiamine diphosphate. Pyruvate + Thiamin diphosphate <=> 2-(alpha-Hydroxyethyl)thiamine diphosphate + CO2 (R00014, EC 2.2.1.6). Catalysed by acetolactate synthase I/II/III large subunit: AXF13_01640; acetolactate synthase I/III small subunit: AXF13_01645.
Step 2: 2-(alpha-Hydroxyethyl)thiamine diphosphate + Enzyme N6-(lipoyl)lysine => [Dihydrolipoyllysine-residue acetyltransferase] S-acetyldihydrolipoyllysine + Thiamin diphosphate. Reaction R03270. No gene is listed for this step.
Step 3: [Dihydrolipoyllysine-residue acetyltransferase] S-acetyldihydrolipoyllysine => Acetyl-CoA + Enzyme N6-(dihydrolipoyl)lysine. Reaction R02569. No gene is listed for this step.
Alternative to steps 1-3: Pyruvate <=> Acetyl-CoA. Pyruvate + CoA + NAD+ <=> Acetyl-CoA + CO2 + NADH + H+ (R00209, EC 1.2.1.104). Catalysed by dihydrolipoyl dehydrogenase: AXF13_05665. Alternatively: 2 Reduced ferredoxin + Acetyl-CoA + CO2 + 2 H+ <=> 2 Oxidized ferredoxin + Pyruvate + CoA (R01196, EC 1.2.7.1, 1.2.7.11). Catalysed by 2-oxoglutarate/2-oxoacid ferredoxin oxidoreductase subunit alpha: AXF13_14930; 2-oxoglutarate/2-oxoacid ferredoxin oxidoreductase subunit beta: AXF13_14935; pyruvate-ferredoxin/flavodoxin oxidoreductase: AXF13_15615. Alternatively: Pyruvate + CoA + Oxidized flavodoxin <=> Acetyl-CoA + CO2 + Reduced flavodoxin (R10866, EC 1.2.8.1). Catalysed by pyruvate-ferredoxin/flavodoxin oxidoreductase: AXF13_15615.
Step 4: Enzyme N6-(dihydrolipoyl)lysine <=> Enzyme N6-(lipoyl)lysine. Enzyme N6-(dihydrolipoyl)lysine + NAD+ <=> Enzyme N6-(lipoyl)lysine + NADH + H+ (R07618, EC 1.8.1.4). Catalysed by dihydrolipoyl dehydrogenase: AXF13_05665.

Reaction sequence 21:
Step 1: D-Glucose 1-phosphate <=> dTDP-glucose. dTTP + D-Glucose 1-phosphate <=> Diphosphate + dTDP-glucose (R02328, EC 2.7.7.24). Catalysed by glucose-1-phosphate thymidylyltransferase: AXF13_07130.
Step 2: dTDP-glucose <=> dTDP-4-oxo-6-deoxy-D-glucose. dTDP-glucose <=> dTDP-4-oxo-6-deoxy-D-glucose + H2O (R06513, EC 4.2.1.46). Catalysed by dTDP-glucose 4,6-dehydratase: AXF13_07125.
Step 3: dTDP-4-oxo-6-deoxy-D-glucose <=> dTDP-4-dehydro-beta-L-rhamnose (R06514, EC 5.1.3.13). Catalysed by dTDP-4-dehydrorhamnose 3,5-epimerase: AXF13_02900, AXF13_07135.
Step 4: dTDP-4-dehydro-beta-L-rhamnose <=> dTDP-L-rhamnose. dTDP-L-rhamnose + NADP+ <=> dTDP-4-dehydro-beta-L-rhamnose + NADPH + H+ (R02777, EC 1.1.1.133). Catalysed by dTDP-4-dehydrorhamnose reductase: AXF13_03225.

Reaction sequence 22:
Step 1: 5-(2-Hydroxyethyl)-4-methylthiazole <=> 4-Methyl-5-(2-phosphooxyethyl)thiazole. ATP + 5-(2-Hydroxyethyl)-4-methylthiazole <=> ADP + 4-Methyl-5-(2-phosphooxyethyl)thiazole (R04448, EC 2.7.1.50). Catalysed by hydroxyethylthiazole kinase: AXF13_00360.
Step 2: New starting compound: 4-Amino-5-hydroxymethyl-2-methylpyrimidine <=> 4-Amino-2-methyl-5-(phosphooxymethyl)pyrimidine. ATP + 4-Amino-5-hydroxymethyl-2-methylpyrimidine <=> ADP + 4-Amino-2-methyl-5-(phosphooxymethyl)pyrimidine (R03471, EC 2.7.1.49). Catalysed by hydroxymethylpyrimidine/phosphomethylpyrimidine kinase: AXF13_02560.
Step 3: 4-Amino-2-methyl-5-(phosphooxymethyl)pyrimidine <=> 4-Amino-5-hydroxymethyl-2-methylpyrimidine diphosphate. ATP + 4-Amino-2-methyl-5-(phosphooxymethyl)pyrimidine <=> ADP + 4-Amino-5-hydroxymethyl-2-methylpyrimidine diphosphate (R04509, EC 2.7.4.7). Catalysed by hydroxymethylpyrimidine/phosphomethylpyrimidine kinase: AXF13_02560.
Step 4: 4-Amino-5-hydroxymethyl-2-methylpyrimidine diphosphate + 4-Methyl-5-(2-phosphooxyethyl)thiazole <=> Thiamin monophosphate. 4-Amino-5-hydroxymethyl-2-methylpyrimidine diphosphate + 4-Methyl-5-(2-phosphooxyethyl)thiazole <=> Diphosphate + Thiamin monophosphate (R03223, EC 2.5.1.3). Catalysed by thiamine-phosphate pyrophosphorylase: AXF13_12265.

Reaction sequence 23:
Step 1: UDP-N-acetyl-alpha-D-glucosamine <=> UDP-N-acetyl-2-amino-2-deoxy-D-glucuronate. UDP-N-acetyl-alpha-D-glucosamine + 2 NAD+ + H2O <=> UDP-N-acetyl-2-amino-2-deoxy-D-glucuronate + 2 NADH + 2 H+ (R00421, EC 1.1.1.136). Catalysed by UDP-N-acetyl-D-glucosamine/UDP-N-acetyl-D-galactosamine dehydrogenase: AXF13_00490.
Step 2: UDP-N-acetyl-2-amino-2-deoxy-D-glucuronate <=> UDP-N-acetyl-D-galactosaminuronic acid (R08706, EC 5.1.3.45). Catalysed by UDP-N-acetylglucosamine/UDP-N-acetyl-alpha-D-glucosaminouronate 4-epimerase: AXF13_14245.
Step 3: From the substrate of step 1: UDP-N-acetyl-alpha-D-glucosamine <=> UDP-N-acetyl-D-galactosamine (R00418, EC 5.1.3.7). Catalysed by UDP-N-acetylglucosamine/UDP-N-acetyl-alpha-D-glucosaminouronate 4-epimerase: AXF13_14245.
Step 4: UDP-N-acetyl-D-galactosamine <=> UDP-N-acetyl-D-galactosaminuronic acid. UDP-N-acetyl-D-galactosamine + 2 NAD+ + H2O <=> UDP-N-acetyl-D-galactosaminuronic acid + 2 NADH + 2 H+ (R06894, EC 1.1.1.-). Catalysed by UDP-N-acetyl-D-glucosamine/UDP-N-acetyl-D-galactosamine dehydrogenase: AXF13_00490.

Reaction sequence 24:
Step 1: Dimethylallyl diphosphate + Isopentenyl diphosphate <=> Geranyl diphosphate. Dimethylallyl diphosphate + Isopentenyl diphosphate <=> Diphosphate + Geranyl diphosphate (R01658, EC 2.5.1.1). Catalysed by geranylgeranyl diphosphate synthase, type II: AXF13_05795.
Step 2: Geranyl diphosphate + Isopentenyl diphosphate <=> trans,trans-Farnesyl diphosphate. Geranyl diphosphate + Isopentenyl diphosphate <=> Diphosphate + trans,trans-Farnesyl diphosphate (R02003, EC 2.5.1.10). Catalysed by geranylgeranyl diphosphate synthase, type II: AXF13_05795.
Step 3: trans,trans-Farnesyl diphosphate + Isopentenyl diphosphate <=> Geranylgeranyl diphosphate. trans,trans-Farnesyl diphosphate + Isopentenyl diphosphate <=> Diphosphate + Geranylgeranyl diphosphate (R02061, EC 2.5.1.29). Catalysed by geranylgeranyl diphosphate synthase, type II: AXF13_05795.

Reaction sequence 25:
Step 1: L-Glutamate <=> L-Glutamyl 5-phosphate. ATP + L-Glutamate <=> ADP + L-Glutamyl 5-phosphate (R00239, EC 2.7.2.11). Catalysed by glutamate 5-kinase: AXF13_14880.
Step 2: L-Glutamyl 5-phosphate <=> L-Glutamate 5-semialdehyde. L-Glutamate 5-semialdehyde + Orthophosphate + NADP+ <=> L-Glutamyl 5-phosphate + NADPH + H+ (R03313, EC 1.2.1.41). Catalysed by glutamate-5-semialdehyde dehydrogenase: AXF13_00950.
Step 3: L-Glutamate 5-semialdehyde <=> (S)-1-Pyrroline-5-carboxylate. L-Glutamate 5-semialdehyde <=> (S)-1-Pyrroline-5-carboxylate + H2O (R03314). Non-enzymatic.
Step 4: (S)-1-Pyrroline-5-carboxylate <=> L-Proline. L-Proline + NADP+ <=> (S)-1-Pyrroline-5-carboxylate + NADPH + H+ (R01251, EC 1.5.1.2). Catalysed by pyrroline-5-carboxylate reductase: AXF13_03025.

Reaction sequence 26:
Step 1: alpha-D-Glucose <=> alpha-D-Glucose 6-phosphate. Reaction R01786 (AXF13_04475), as in step 1 of reaction sequence 3.
Step 2: alpha-D-Glucose 6-phosphate <=> D-Glucose 1-phosphate. D-Glucose 1-phosphate <=> alpha-D-Glucose 6-phosphate (R00959, EC 5.4.2.2). Catalysed by phosphoglucomutase: AXF13_06185.
Step 3: D-Glucose 1-phosphate <=> UDP-glucose. UTP + D-Glucose 1-phosphate <=> Diphosphate + UDP-glucose (R00289, EC 2.7.7.9). Catalysed by UTP--glucose-1-phosphate uridylyltransferase: AXF13_09520.

Reaction sequence 27:
Step 1: Phosphatidylethanolamine <=> Phosphatidyl-N-methylethanolamine. S-Adenosyl-L-methionine + Phosphatidylethanolamine <=> S-Adenosyl-L-homocysteine + Phosphatidyl-N-methylethanolamine (R02056, EC 2.1.1.17). Catalysed by phosphatidylethanolamine/phosphatidyl-N-methylethanolamine N-methyltransferase: AXF13_13815.
Step 2: Phosphatidyl-N-methylethanolamine <=> Phosphatidyl-N-dimethylethanolamine. S-Adenosyl-L-methionine + Phosphatidyl-N-methylethanolamine <=> S-Adenosyl-L-homocysteine + Phosphatidyl-N-dimethylethanolamine (R03424, EC 2.1.1.71). Catalysed by phosphatidylethanolamine/phosphatidyl-N-methylethanolamine N-methyltransferase: AXF13_13815.
Step 3: Phosphatidyl-N-dimethylethanolamine <=> Phosphatidylcholine. S-Adenosyl-L-methionine + Phosphatidyl-N-dimethylethanolamine <=> S-Adenosyl-L-homocysteine + Phosphatidylcholine (R01320, EC 2.1.1.71). Catalysed by phosphatidylethanolamine/phosphatidyl-N-methylethanolamine N-methyltransferase: AXF13_13815.

Reaction sequence 28:
Step 1: Phosphatidate <=> CDP-diacylglycerol. CTP + Phosphatidate <=> Diphosphate + CDP-diacylglycerol (R01799, EC 2.7.7.41). Catalysed by phosphatidate cytidylyltransferase: AXF13_11785.
Step 2: CDP-diacylglycerol <=> Phosphatidylserine. CDP-diacylglycerol + L-Serine <=> CMP + Phosphatidylserine (R01800, EC 2.7.8.8). Catalysed by CDP-diacylglycerol---serine O-phosphatidyltransferase: AXF13_00440.
Step 3: Phosphatidylserine <=> Phosphatidylethanolamine. Phosphatidylserine <=> Phosphatidylethanolamine + CO2 (R02055, EC 4.1.1.65). Catalysed by phosphatidylserine decarboxylase: AXF13_00435.

Reaction sequence 29:
Step 1: Carbamoyl phosphate + L-Ornithine <=> L-Citrulline. Carbamoyl phosphate + L-Ornithine <=> Orthophosphate + L-Citrulline (R01398, EC 2.1.3.3). Catalysed by ornithine carbamoyltransferase: AXF13_07530, AXF13_09070.
Step 2: L-Citrulline + L-Aspartate <=> N-(L-Arginino)succinate. ATP + L-Citrulline + L-Aspartate <=> AMP + Diphosphate + N-(L-Arginino)succinate (R01954, EC 6.3.4.5). Catalysed by argininosuccinate synthase: AXF13_07425.
Step 3: N-(L-Arginino)succinate <=> L-Arginine + Fumarate. N-(L-Arginino)succinate <=> Fumarate + L-Arginine (R01086, EC 4.3.2.1). Catalysed by argininosuccinate lyase: AXF13_07430.

Reaction sequence 30:
Step 1: Siroheme <=> 12,18-Didecarboxysiroheme. Siroheme <=> 12,18-Didecarboxysiroheme + 2 CO2 (R12000, EC 4.1.1.111). Catalysed by siroheme decarboxylase: AXF13_00530, AXF13_12305.
Step 2: 12,18-Didecarboxysiroheme <=> Fe-coproporphyrin III (R12001). Catalysed by Fe-coproporphyrin III synthase: AXF13_12320.
Step 3: Fe-coproporphyrin III <=> Heme. Fe-coproporphyrin III + 2 S-Adenosyl-L-methionine <=> Heme + 2 CO2 + 2 5'-Deoxyadenosine + 2 L-Methionine (R12002, EC 1.3.98.6). Catalysed by AdoMet-dependent heme synthase: AXF13_12310.

Reaction sequence 31 (genes listed for only part of it):
Step 1: D-Glucose 1-phosphate <=> UDP-glucose. Reaction R00289 (AXF13_09520), as in step 3 of reaction sequence 26.
Step 2: UDP-glucose <=> Amylose. UDP-glucose + Amylose <=> UDP + Amylose (R00292, EC 2.4.1.11). Catalysed by glycogen synthase: AXF13_01300; glycogen phosphorylase/synthase: AXF13_01290.
Step 3: From the substrate of step 1: D-Glucose 1-phosphate <=> ADP-glucose. Reaction R00948. No gene is listed for this step.
Step 4: ADP-glucose <=> Amylose. Reaction R02421. No gene is listed for this step.
Step 5: Amylose <=> Starch (R02110, EC 2.4.1.18). Catalysed by 1,4-alpha-glucan branching enzyme: AXF13_06920.

Reaction sequence 32:
Step 1: L-Serine <=> O-Acetyl-L-serine. L-Serine + Acetyl-CoA <=> O-Acetyl-L-serine + CoA (R00586, EC 2.3.1.30). Catalysed by serine O-acetyltransferase: AXF13_15470.
Step 2: O-Acetyl-L-serine + Hydrogen sulfide <=> L-Cysteine. O-Acetyl-L-serine + Hydrogen sulfide <=> L-Cysteine + Acetate (R00897, EC 2.5.1.47). Catalysed by cysteine synthase: AXF13_12885.

Reaction sequence 33:
Step 1: Acetyl-CoA <=> Acetyl phosphate. Acetyl-CoA + Orthophosphate <=> CoA + Acetyl phosphate (R00230, EC 2.3.1.8). Catalysed by phosphate acetyltransferase: AXF13_15610.
Step 2: Acetyl phosphate <=> Acetate. ATP + Acetate <=> ADP + Acetyl phosphate (R00315, EC 2.7.2.1). Catalysed by acetate kinase: AXF13_15605.

Reaction sequence 34:
Step 1: GDP-mannose <=> GDP-4-dehydro-6-deoxy-D-mannose. GDP-mannose <=> GDP-4-dehydro-6-deoxy-D-mannose + H2O (R00888, EC 4.2.1.47). Catalysed by GDPmannose 4,6-dehydratase: AXF13_10720.
Step 2: GDP-4-dehydro-6-deoxy-D-mannose <=> GDP-L-fucose. GDP-L-fucose + NADP+ <=> GDP-4-dehydro-6-deoxy-D-mannose + NADPH + H+ (R05692, EC 1.1.1.271). Catalysed by GDP-L-fucose synthase: AXF13_10725.

Reaction sequence 35:
Step 1: UDP-glucose <=> UDP-glucuronate. UDP-glucose + H2O + 2 NAD+ <=> UDP-glucuronate + 2 NADH + 2 H+ (R00286, EC 1.1.1.22). Catalysed by UDPglucose 6-dehydrogenase: AXF13_06085.
Step 2: UDP-glucuronate <=> UDP-D-galacturonate (R01385, EC 5.1.3.6). Catalysed by UDP-glucuronate 4-epimerase: AXF13_13770.

Reaction sequence 36 (genes listed for only part of it):
Step 1: Acetyl-CoA + Oxaloacetate <=> Citrate. Reaction R00351 (AXF13_13150), as in step 1 of reaction sequence 6.
Step 2: Citrate <=> Isocitrate. Reaction R01325 (AXF13_13165), as in step 2 of reaction sequence 6. Then: Reaction R01900 (AXF13_13165), as in step 2 of reaction sequence 6. Alternatively: Reaction R01324 (AXF13_13165), as in step 2 of reaction sequence 6.
Step 3: Isocitrate <=> 2-Oxoglutarate. Reaction R01899 (AXF13_13155), as in step 3 of reaction sequence 6. Then: Reaction R00268 (AXF13_13155), as in step 3 of reaction sequence 6. Alternatively: Reaction R00267 (AXF13_13155), as in step 3 of reaction sequence 6.
Step 4: 2-Oxoglutarate + Enzyme N6-(lipoyl)lysine => [Dihydrolipoyllysine-residue succinyltransferase] S-succinyldihydrolipoyllysine. Reaction R00621 then R03316 or R01700. No gene is listed for this step.
Step 5: [Dihydrolipoyllysine-residue succinyltransferase] S-succinyldihydrolipoyllysine => Succinyl-CoA + Enzyme N6-(dihydrolipoyl)lysine. Reaction R02570. No gene is listed for this step.
Step 6: Enzyme N6-(dihydrolipoyl)lysine <=> Enzyme N6-(lipoyl)lysine. Reaction R07618 (AXF13_05665), as in step 4 of reaction sequence 20.
Alternative to steps 4-5: 2-Oxoglutarate <=> Succinyl-CoA. 2 Reduced ferredoxin + Succinyl-CoA + CO2 + 2 H+ <=> 2 Oxidized ferredoxin + 2-Oxoglutarate + CoA (R01197, EC 1.2.7.11, 1.2.7.3). Catalysed by 2-oxoglutarate/2-oxoacid ferredoxin oxidoreductase subunit alpha: AXF13_14930; 2-oxoglutarate/2-oxoacid ferredoxin oxidoreductase subunit beta: AXF13_14935; 2-oxoglutarate ferredoxin oxidoreductase subunit delta: AXF13_14925; 2-oxoglutarate ferredoxin oxidoreductase subunit gamma: AXF13_14940.
Step 7: Succinyl-CoA <=> Succinate. ATP + Succinate + CoA <=> ADP + Orthophosphate + Succinyl-CoA (R00405, EC 6.2.1.5). Catalysed by succinyl-CoA synthetase alpha subunit: AXF13_03930; succinyl-CoA synthetase beta subunit: AXF13_03925.
Step 8: Succinate <=> Fumarate. Quinone + Succinate <=> Hydroquinone + Fumarate (R02164, EC 1.3.5.1). Catalysed by succinate dehydrogenase flavoprotein subunit: AXF13_15140; succinate dehydrogenase iron-sulfur subunit: AXF13_13555; succinate dehydrogenase membrane anchor subunit: AXF13_13550; succinate dehydrogenase flavoprotein subunit: AXF13_13545; succinate dehydrogenase iron-sulfur subunit: frdB (AXF13_15145); succinate dehydrogenase subunit C: AXF13_15135.
Step 9: Fumarate <=> (S)-Malate. (S)-Malate <=> Fumarate + H2O (R01082, EC 4.2.1.2). Catalysed by fumarate hydratase subunit alpha: AXF13_13565, AXF13_15125; fumarate hydratase subunit beta: AXF13_15130.
Step 10: (S)-Malate <=> Oxaloacetate. Reaction R00342 or R00361. No gene is listed for this step.

Reaction sequence 37 (genes listed for only part of it):
Step 1: Uroporphyrinogen III <=> Precorrin 2. 2 S-Adenosyl-L-methionine + Uroporphyrinogen III <=> 2 S-Adenosyl-L-homocysteine + Precorrin 2 (R03194, EC 2.1.1.107). Catalysed by uroporphyrinogen III methyltransferase / synthase: AXF13_12840.
Step 2: Precorrin 2 <=> Sirohydrochlorin. Precorrin 2 + NAD+ <=> Sirohydrochlorin + NADH + H+ (R03947, EC 1.3.1.76). Catalysed by precorrin-2 dehydrogenase: AXF13_05835.
Step 3: Sirohydrochlorin <=> Cobalt-sirohydrochlorin. Sirohydrochlorin + Cobalt ion <=> Cobalt-sirohydrochlorin + 2 H+ (R05807, EC 4.99.1.3). Catalysed by sirohydrochlorin cobaltochelatase: AXF13_03230, AXF13_13320.
Step 4: Cobalt-sirohydrochlorin <=> Cobalt-factor III. Cobalt-sirohydrochlorin + S-Adenosyl-L-methionine <=> Cobalt-factor III + S-Adenosyl-L-homocysteine (R05808, EC 2.1.1.151). Catalysed by precorrin-2/cobalt-factor-2 C20-methyltransferase: AXF13_08840.
Step 5: Cobalt-factor III <=> Cobalt-precorrin 4. S-Adenosyl-L-methionine + Cobalt-factor III + Reduced acceptor <=> S-Adenosyl-L-homocysteine + Cobalt-precorrin 4 + Acceptor (R11580, EC 2.1.1.272). Catalysed by precorrin-3B C17-methyltransferase / cobalt-factor III methyltransferase: AXF13_00515.
Step 6: Cobalt-precorrin 4 <=> Cobalt-precorrin 5A. Cobalt-precorrin 4 + S-Adenosyl-L-methionine <=> Cobalt-precorrin 5A + S-Adenosyl-L-homocysteine (R05810, EC 2.1.1.271). Catalysed by precorrin-4/cobalt-precorrin-4 C11-methyltransferase: cbiF (AXF13_11100).
Step 7: Cobalt-precorrin 5A <=> Cobalt-precorrin 5B. Cobalt-precorrin 5A + H2O <=> Cobalt-precorrin 5B + Acetaldehyde (R07772, EC 3.7.1.12). Catalysed by cobalt-precorrin 5A hydrolase: AXF13_00520.
Step 8: Cobalt-precorrin 5B <=> Cobalt-precorrin 6. Cobalt-precorrin 5B + S-Adenosyl-L-methionine <=> Cobalt-precorrin 6 + S-Adenosyl-L-homocysteine (R07773, EC 2.1.1.195). Catalysed by cobalt-precorrin-5B (C1)-methyltransferase: AXF13_11090.
Step 9: Cobalt-precorrin 6 <=> Cobalt-dihydro-precorrin 6. Reaction R05812. No gene is listed for this step.
Step 10: Cobalt-dihydro-precorrin 6 <=> Cobalt-precorrin 7. Cobalt-dihydro-precorrin 6 + S-Adenosyl-L-methionine <=> Cobalt-precorrin 7 + S-Adenosyl-L-homocysteine + CO2 (R07774, EC 2.1.1.196). Catalysed by precorrin-6B C5,15-methyltransferase / cobalt-precorrin-6B C5,C15-methyltransferase: AXF13_11095.
Step 11: Cobalt-precorrin 7 <=> Cobalt-precorrin 8. Cobalt-precorrin 7 + S-Adenosyl-L-methionine <=> Cobalt-precorrin 8 + S-Adenosyl-L-homocysteine (R07775, EC 2.1.1.289). Catalysed by precorrin-6B C5,15-methyltransferase / cobalt-precorrin-6B C5,C15-methyltransferase: AXF13_11095.
Step 12: Cobalt-precorrin 8 <=> Cobyrinate (R05814, EC 5.4.99.60). Catalysed by precorrin-8X/cobalt-precorrin-8 methylmutase: AXF13_13785.
Step 13: Cobyrinate <=> Cob(II)yrinate a,c diamide. Cobyrinate + 2 L-Glutamine + 2 ATP + 2 H2O <=> Cob(II)yrinate a,c diamide + 2 L-Glutamate + 2 ADP + 2 Orthophosphate (R05815, EC 6.3.5.11). Catalysed by cobyrinic acid a,c-diamide synthase: AXF13_13790, AXF13_14815.

Reaction sequence 38 (genes listed for only part of it):
Step 1: Acetyl-CoA <=> Pyruvate. Reaction R01196 (AXF13_14930, AXF13_14935, AXF13_15615), as in the alternative to steps 1-3 of reaction sequence 20. Alternatively: Reaction R10866 (AXF13_15615), as in the alternative to steps 1-3 of reaction sequence 20.
Step 2: Pyruvate <=> Phosphoenolpyruvate. ATP + Pyruvate + H2O <=> AMP + Phosphoenolpyruvate + Orthophosphate (R00199, EC 2.7.9.2). Catalysed by pyruvate, water dikinase: AXF13_02595, AXF13_05160, AXF13_05175, AXF13_06500.
Step 3: Phosphoenolpyruvate <=> Oxaloacetate. Reaction R00345. No gene is listed for this step.
Alternative to steps 2-3: Pyruvate <=> Oxaloacetate. ATP + Pyruvate + HCO3- <=> ADP + Orthophosphate + Oxaloacetate (R00344, EC 6.4.1.1). Catalysed by pyruvate carboxylase: AXF13_06505.
Step 4: Oxaloacetate <=> (S)-Malate. Reaction R00342. No gene is listed for this step.
Step 5: (S)-Malate <=> Fumarate. Reaction R01082 (AXF13_13565, AXF13_15125, AXF13_15130), as in step 9 of reaction sequence 36.
Step 6: Fumarate <=> Succinate. Reaction R02164 (AXF13_15140, AXF13_13555, AXF13_13550, AXF13_13545, frdB, AXF13_15135), as in step 8 of reaction sequence 36.
Step 7: Succinate <=> Succinyl-CoA. Reaction R00405 (AXF13_03930, AXF13_03925), as in step 7 of reaction sequence 36.
Step 8: Succinyl-CoA <=> 2-Oxoglutarate. Reaction R01197 (AXF13_14930, AXF13_14935, AXF13_14925, AXF13_14940), as in the alternative to steps 4-5 of reaction sequence 36.
Step 9: 2-Oxoglutarate <=> Isocitrate. Reaction R00267 (AXF13_13155), as in step 3 of reaction sequence 6.
Step 10: Isocitrate <=> cis-Aconitate. Reaction R01900 (AXF13_13165), as in step 2 of reaction sequence 6.
Step 11: cis-Aconitate <=> Citrate. Reaction R01325 (AXF13_13165), as in step 2 of reaction sequence 6.
Step 12: Citrate <=> (3S)-Citryl-CoA. Reaction R01322. No gene is listed for this step.
Step 13: (3S)-Citryl-CoA <=> Oxaloacetate + Acetyl-CoA. Reaction R00354. No gene is listed for this step.

Reaction sequence 39 (genes listed for only part of it):
Step 1: 5-Phospho-alpha-D-ribose 1-diphosphate + L-Glutamine <=> 5-Phosphoribosylamine. 5-Phosphoribosylamine + Diphosphate + L-Glutamate <=> L-Glutamine + 5-Phospho-alpha-D-ribose 1-diphosphate + H2O (R01072, EC 2.4.2.14). Catalysed by amidophosphoribosyltransferase: AXF13_13655.
Step 2: 5-Phosphoribosylamine <=> 5'-Phosphoribosylglycinamide. ATP + 5-Phosphoribosylamine + Glycine <=> ADP + Orthophosphate + 5'-Phosphoribosylglycinamide (R04144, EC 6.3.4.13). Catalysed by phosphoribosylamine---glycine ligase: AXF13_13220.
Step 3: 5'-Phosphoribosylglycinamide <=> 5'-Phosphoribosyl-N-formylglycinamide. 10-Formyltetrahydrofolate + 5'-Phosphoribosylglycinamide <=> Tetrahydrofolate + 5'-Phosphoribosyl-N-formylglycinamide (R04325, EC 2.1.2.2). Catalysed by phosphoribosylglycinamide formyltransferase 1: AXF13_12845.
Step 4: 5'-Phosphoribosyl-N-formylglycinamide <=> 2-(Formamido)-N1-(5'-phosphoribosyl)acetamidine. ATP + 5'-Phosphoribosyl-N-formylglycinamide + L-Glutamine + H2O <=> ADP + Orthophosphate + 2-(Formamido)-N1-(5'-phosphoribosyl)acetamidine + L-Glutamate (R04463, EC 6.3.5.3). Catalysed by phosphoribosylformylglycinamidine synthase subunit PurQ / glutaminase: AXF13_06000; phosphoribosylformylglycinamidine synthase subunit PurSL: AXF13_00475.
Step 5: 2-(Formamido)-N1-(5'-phosphoribosyl)acetamidine <=> Aminoimidazole ribotide. ATP + 2-(Formamido)-N1-(5'-phosphoribosyl)acetamidine <=> ADP + Orthophosphate + Aminoimidazole ribotide (R04208, EC 6.3.3.1). Catalysed by phosphoribosylformylglycinamidine cyclo-ligase: AXF13_00760.
Step 6: Aminoimidazole ribotide <=> 5-Carboxyamino-1-(5-phospho-D-ribosyl)imidazole. Reaction R07404. No gene is listed for this step.
Step 7: 5-Carboxyamino-1-(5-phospho-D-ribosyl)imidazole <=> 1-(5-Phospho-D-ribosyl)-5-amino-4-imidazolecarboxylate (R07405, EC 5.4.99.18). Catalysed by 5-(carboxyamino)imidazole ribonucleotide mutase: AXF13_13215.
Step 8: 1-(5-Phospho-D-ribosyl)-5-amino-4-imidazolecarboxylate <=> 1-(5'-Phosphoribosyl)-5-amino-4-(N-succinocarboxamide)-imidazole. ATP + 1-(5-Phospho-D-ribosyl)-5-amino-4-imidazolecarboxylate + L-Aspartate <=> ADP + Orthophosphate + 1-(5'-Phosphoribosyl)-5-amino-4-(N-succinocarboxamide)-imidazole (R04591, EC 6.3.2.6). Catalysed by phosphoribosylaminoimidazole-succinocarboxamide synthase: AXF13_07725.
Step 9: 1-(5'-Phosphoribosyl)-5-amino-4-(N-succinocarboxamide)-imidazole <=> 1-(5'-Phosphoribosyl)-5-amino-4-imidazolecarboxamide. 1-(5'-Phosphoribosyl)-5-amino-4-(N-succinocarboxamide)-imidazole <=> Fumarate + 1-(5'-Phosphoribosyl)-5-amino-4-imidazolecarboxamide (R04559, EC 4.3.2.2). Catalysed by adenylosuccinate lyase: AXF13_14155.
Step 10: 1-(5'-Phosphoribosyl)-5-amino-4-imidazolecarboxamide <=> 1-(5'-Phosphoribosyl)-5-formamido-4-imidazolecarboxamide. 10-Formyltetrahydrofolate + 1-(5'-Phosphoribosyl)-5-amino-4-imidazolecarboxamide <=> Tetrahydrofolate + 1-(5'-Phosphoribosyl)-5-formamido-4-imidazolecarboxamide (R04560, EC 2.1.2.3). Catalysed by phosphoribosylaminoimidazolecarboxamide formyltransferase / IMP cyclohydrolase: AXF13_14810.
Step 11: 1-(5'-Phosphoribosyl)-5-formamido-4-imidazolecarboxamide <=> IMP. IMP + H2O <=> 1-(5'-Phosphoribosyl)-5-formamido-4-imidazolecarboxamide (R01127, EC 3.5.4.10). Catalysed by phosphoribosylaminoimidazolecarboxamide formyltransferase / IMP cyclohydrolase: AXF13_14810.

Reaction sequence 40 (genes listed for only part of it):
Step 1: CO2 + D-Ribulose 1,5-bisphosphate <=> 3-Phospho-D-glycerate. Reaction R00024. No gene is listed for this step.
Step 2: 3-Phospho-D-glycerate <=> 3-Phospho-D-glyceroyl phosphate. Reaction R01512 (AXF13_10900), as in step 7 of reaction sequence 3.

This pathway is Metabolic pathways - Desulfovibrio fairfieldensis.
KEGG pathway dfi01100
